Path2Models BMID000000142797: Biosynthesis of unsaturated fatty acids
Organism: Pectobacterium sp. (strain SCC3193)
10 reactions and 15 genes.
The model assigns no subsystems; reactions are grouped by the KEGG pathway of their KEGG reaction, so a group may be only a fragment of its pathway. Arrows are two-way because the pipeline did not curate directions.

1. R07765, EC 1.3.1.93
   H(+) + NADH(2-) + (2E)-Octadecenoyl-[acp] <-> Octadecanoyl-[acyl-carrier protein] + NAD(+)  (intracellular)
   Genes: W5S_2588

2. R07764, EC 4.2.1.134
   H2O + (2E)-Octadecenoyl-[acp] <-> 3-Hydroxyoctadecanoyl-[acp]  (intracellular)
   Genes: W5S_3348

3. R07763, EC 1.1.1.100
   H(+) + 3-Oxostearoyl-[acp] + NADPH <-> 3-Hydroxyoctadecanoyl-[acp] + NADP(+)  (intracellular)
   Genes: W5S_2788 or W5S_4767

4. R07759, EC 1.1.1.-, 1.1.1.211, 1.1.1.330
   H(+) + 3-oxooctadecanoyl-CoA(4-) + NADPH <-> 3-hydroxyoctadecanoyl-CoA(4-) + NADP(+)  (intracellular)
   Genes: W5S_2788 or W5S_4767

5. R07762, EC 2.3.1.179, 2.3.1.199, 2.3.1.41
   CO(2) + 3-Oxostearoyl-[acp] + holo-[acyl-carrier protein] <-> carboxyacetyl-[acyl-carrier protein] + palmitoyl-[acyl-carrier protein]  (intracellular)
   Genes: W5S_2786 or W5S_4768 or W5S_1343 or W5S_4765

6. R07951, EC 4.2.1.-
   H2O + (2E,6Z,9Z,12Z,15Z,18Z)-Tetracosahexa-2,6,9,12,15,18-enoyl-CoA <-> (6Z,9Z,12Z,15Z,18Z)-3-Hydroxytetracosapenta-6,9,12,15,18-enoyl-CoA  (intracellular)
   Genes: W5S_1328 or W5S_4403

7. Palmitoyl-CoA hydrolase, EC 3.1.2.2, 3.1.2.22
   H2O + palmitoyl-CoA <-> H(+) + palmitate + CoA  (intracellular)
   Genes: W5S_2241 or W5S_3246 or W5S_3191 or W5S_2172 or W5S_3934

8. Stearoyl-CoA hydrolase, EC 3.1.2.2, 3.1.2.20
   H2O + stearoyl-CoA(4-) <-> H(+) + CoA + stearate  (intracellular)
   Genes: W5S_3246 or W5S_3191

9. Oleoyl-CoA hydrolase, EC 3.1.2.-, 3.1.2.2, 3.1.2.20
   H2O + oleoyl-CoA(4-) <-> H(+) + CoA + oleate  (intracellular)
   Genes: W5S_3246 or W5S_3191

10. R07935, EC 4.2.1.-, 4.2.1.74
   H2O + (2E,6Z,9Z,12Z,15Z,18Z,21Z)-Tetracosahepta-2,6,9,12,15,18,21-enoyl- CoA <-> (6Z,9Z,12Z,15Z,18Z,21Z)-3-Hydroxytetracosahexa-6,9,12,15,18,21- enoyl-CoA  (intracellular)
   Genes: W5S_1328 or W5S_4403

Genes: W5S_2588, W5S_3348, W5S_2786, W5S_4768, W5S_1343, W5S_4765, W5S_2788, W5S_4767, W5S_1328, W5S_4403, W5S_2241, W5S_3246, W5S_3191, W5S_2172, W5S_3934